Thiamine metabolism in Limosilactobacillus reuteri MM2-3
Subsystem of Lactobacillus_reuteri_MM2_3_ (opencobra/cobratoolbox), a genome-scale metabolic model of Limosilactobacillus reuteri MM2-3. It holds 6 reactions and 7 genes.

- 4-Methyl-5-(2-hydroxyethyl)-thiazole + ATP → 4-Methyl-5-(2-phosphoethyl)-thiazole + ADP + H+ in the cytosol. hydroxyethylthiazole kinase (EC 2.7.1.50), encoded by 585517.3.peg.778.
- 2-Methyl-4-amino-5-hydroxymethylpyrimidine diphosphate + 4-Methyl-5-(2-phosphoethyl)-thiazole + H+ → Diphosphate + Thiamin monophosphate in the cytosol. thiamine-phosphate diphosphorylase (EC 2.5.1.3), encoded by 585517.3.peg.780.
- 4-Amino-5-hydroxymethyl-2-methylpyrimidine + ATP → 4-Amino-2-methyl-5-phosphomethylpyrimidine + ADP + H+ in the cytosol. hydroxymethylpyrimidine kinase (ATP) (EC 2.7.1.49), encoded by 585517.3.peg.1701 or 585517.3.peg.779.
- 4-Amino-2-methyl-5-phosphomethylpyrimidine + ATP → 2-Methyl-4-amino-5-hydroxymethylpyrimidine diphosphate + ADP in the cytosol. phosphomethylpyrimidine kinase (EC 2.7.4.7), encoded by 585517.3.peg.1701 or 585517.3.peg.779.
- ATP + L-cysteine + 1-deoxy-D-xylulose 5-phosphate + L-tyrosine → 4-Hydroxy-benzyl alcohol + 4-Methyl-5-(2-phosphoethyl)-thiazole + L-alanine + AMP + CO2 + H2O + H+ + Diphosphate in the cytosol. thiazole phosphate synthesis, encoded by 585517.3.peg.1247 or 585517.3.peg.995.
- ATP + Thiamin → AMP + H+ + Thiamine diphosphate in the cytosol. Thiamin Pyrophosphokinase (Ec 2.7.6.2), encoded by 585517.3.peg.1806.

Genes: 585517.3.peg.778, 585517.3.peg.1701, 585517.3.peg.779, 585517.3.peg.1247, 585517.3.peg.995, 585517.3.peg.1806, 585517.3.peg.780